A KEGG organism pathway
Organism: Listeria monocytogenes F2365 (serotype 4b) (Prokaryotes > Bacteria > Bacilli > Listeria)
Genes are placed on KEGG's reference pathway by orthology. The organism may not use every step.

Reactions:
1-Hydroxymethylnaphthalene => 1-Naphthaldehyde. 1-Hydroxymethylnaphthalene + NAD+ <=> 1-Naphthaldehyde + NADH + H+ (R06917, EC 1.1.1.1). Catalysed by acetaldehyde dehydrogenase / alcohol dehydrogenase: adhE (LMOf2365_1656).
(2-Naphthyl)methanol => 2-Naphthaldehyde. (2-Naphthyl)methanol + NAD+ <=> 2-Naphthaldehyde + NADH + H+ (R06927, EC 1.1.1.1). Catalysed by acetaldehyde dehydrogenase / alcohol dehydrogenase: adhE.

The pathway described above: Naphthalene degradation - Listeria monocytogenes F2365 (serotype 4b)
KEGG pathway lmf00626
Class: Metabolism > Xenobiotics biodegradation and metabolism
